One subsystem of iCHOv1 (SBRG/bigg_models_data), a genome-scale metabolic model of an organism or community that the file does not name: 378 reactions and 58 genes (part 3 of 3).

- proton + NADPH(-4) + 3-oxoeicosa-cis,cis-11,14-dienoyl-CoA <=> NADP(-3) + (3S)-hydroxy-eicosa-cis,cis-11,14-dienoyl-CoA in the cytosol. RE3162, no gene assigned.
- (3S)-hydroxy-eicosa-cis,cis-11,14-dienoyl-CoA <=> H2O + trans,cis,cis-2,11,14-eicosatrienoyl-CoA in the cytosol. RE3163, no gene assigned.
- proton + NADPH(-4) + trans,cis,cis-2,11,14-eicosatrienoyl-CoA <=> NADP(-3) + cis,cis-11,14-eicosadienoyl-CoA in the cytosol. RE3164, no gene assigned.
- proton + NADPH(-4) + trans,cis,cis,cis,cis-2,12,15,18,21-tetracosapentaenoyl-CoA <=> NADP(-3) + all-cis-12,15,18,21-tetracosatetraenoyl-CoA in the cytosol. RE3173, no gene assigned.
- 3(S)-hydroxy-tetracosa-12,15,18,21-all-cis-tetraenoyl-CoA <=> H2O + trans,cis,cis,cis,cis-2,12,15,18,21-tetracosapentaenoyl-CoA in the cytosol. RE3176, no gene assigned.
- Acetyl-CoA + L-Carnitine <=> Coenzyme A + O-acetylcarnitine in the endoplasmic reticulum. carnitine O-acetyltransferase, endolasmic reticulum (EC 2.3.1.7), encoded by 100762198.
- H2O + Dodecanoyl-ACP (n-C12:0ACP) => proton + Dodecanoate (n-C12:0) + acyl carrier protein in the cytosol. fatty-acyl-ACP hydrolase, encoded by (100689207) or (100755723).
- Malonyl-CoA + acyl carrier protein <=> Coenzyme A + Malonyl-[acyl-carrier protein] in the cytosol. Malonyl-CoA-ACP transacylase (EC 2.3.1.-, 2.3.1.0, 2.3.1.39), encoded by 100689207.
- Acetyl-CoA + acyl carrier protein <=> Coenzyme A + Acetyl-ACP in the cytosol. Acetyl-CoA ACP transacylase (EC 2.3.1.-, 2.3.1.179, 2.3.1.180), encoded by 100689207.
- H2O + Myristoyl-ACP (n-C14:0ACP) => proton + tetradecanoate (n-C14:0) + acyl carrier protein in the cytosol. fatty-acyl-ACP hydrolase, encoded by 100689207.
- tetradecanoate (n-C14:0) + Coenzyme A + ATP(4-) => AMP(2-) + Diphosphate(3-) + Tetradecanoyl-CoA (n-C14:0CoA) in the cytosol. fatty-acid--CoA ligase (tetradecanoate), encoded by 100752583.
- H2O + cis-tetradec-7-enoyl-[acyl-carrier protein] (n-C14:1) => proton + acyl carrier protein + tetradecenoate (n-C14:1) in the cytosol. fatty-acyl-ACP hydrolase, encoded by 100689207.
- H2O + Palmitoyl-ACP (n-C16:0ACP) => proton + Hexadecanoate (n-C16:0) + acyl carrier protein in the cytosol. fatty-acyl-ACP hydrolase, encoded by 100689207.
- Hexadecanoate (n-C16:0) + Coenzyme A + ATP(4-) => AMP(2-) + Diphosphate(3-) + Palmitoyl-CoA (n-C16:0CoA) in the cytosol. C160 fatty acid activation, encoded by (100751492) or (100752583) or (100760496) or (100773264) or (100762894) or (100774950) or (100754190) or (100752129) or (100765865) or (100754767).
- H2O + cis-hexadec-9-enoyl-[acyl-carrier protein] (n-C16:1) => proton + Hexadecenoate (n-C16:1) + acyl carrier protein in the cytosol. fatty-acyl-ACP hydrolase, encoded by 100689207.
- Coenzyme A + ATP(4-) + Hexadecenoate (n-C16:1) => AMP(2-) + Diphosphate(3-) + (E)-hexadec-2-enoyl-CoA(4-) in the cytosol. EC:6.2.1.3, no gene assigned.
- H2O + Octadecanoyl-ACP (n-C18:0ACP) => proton + octadecanoate (n-C18:0) + acyl carrier protein in the cytosol. fatty-acyl-ACP hydrolase (EC 3.1.2.14), encoded by 100689207.
- Coenzyme A + ATP(4-) + octadecanoate (n-C18:0) => AMP(2-) + Diphosphate(3-) + Stearoyl-CoA (n-C18:0CoA) in the cytosol. C180 fatty acid activation, encoded by (100751492) or (100752583) or (100760496) or (100773264) or (100762894) or (100754767).
- H2O + cis-octadec-11-enoyl-[acyl-carrier protein] (n-C18:1) => proton + octadecenoate (n-C18:1); cis-9-Octadecenoate + acyl carrier protein in the cytosol. fatty-acyl-ACP hydrolase (EC 3.1.2.14), encoded by 100689207.
- Coenzyme A + ATP(4-) + octadecenoate (n-C18:1); cis-9-Octadecenoate => AMP(2-) + Diphosphate(3-) + 9-octadecenoyl-CoA; cis-9-Octadecenoyl-CoA in the cytosol. C181 fatty acid activation, encoded by (100751492) or (100752583) or (100760496) or (100773264) or (100762894) or (100754767) or (100774950) or (100752129) or (100774029).
- H2O + Octadecynoyl-ACP (n-C18:2ACP) => proton + acyl carrier protein + octadecadienoate (n-C18:2) in the cytosol. fatty-acyl-ACP hydrolase, encoded by 100689207.
- Coenzyme A + ATP(4-) + pentadecanoate => AMP(2-) + Diphosphate(3-) + pentadecanoyl Coenzyme A in the cytosol. fatty-acid--CoA ligase, encoded by (100751492) or (100752583) or (100760496) or (100773264) or (100762894).
- Coenzyme A + ATP(4-) + margarate => AMP(2-) + Diphosphate(3-) + heptadecanoyl coa in the cytosol. fatty-acid--CoA ligase, encoded by (100751492) or (100752583) or (100760496) or (100773264) or (100762894).
- Coenzyme A + ATP(4-) + trans-vaccenate => AMP(2-) + Diphosphate(3-) + 11-octadecenoylcoa in the cytosol. fatty-acid--CoA ligase, encoded by (100751492) or (100752583) or (100760496) or (100773264) or (100762894) or (100754767) or (100774950) or (100752129) or (100774029).
- Coenzyme A + ATP(4-) + elaidate => AMP(2-) + Diphosphate(3-) + trans-2-octadecenoyl-CoA(4-) in the cytosol. fatty-acid--CoA ligase, encoded by (100751492) or (100752583) or (100760496) or (100773264) or (100762894) or (100754767) or (100774950) or (100752129) or (100774029).
- Coenzyme A + ATP(4-) + gamma-linolenate => AMP(2-) + Diphosphate(3-) + Gamma-linolenoyl-CoA(4-); (6Z,9Z,12Z)-Octadecatrienoyl CoA in the cytosol. fatty-acid--CoA ligase, encoded by (100751492) or (100752583) or (100760496) or (100773264) or (100762894) or (100754767).
- proton + Malonyl-CoA + Gamma-linolenoyl-CoA(4-); (6Z,9Z,12Z)-Octadecatrienoyl CoA => Coenzyme A + CO2 + 3-oxo-dihomo-gama-linolenoyl-CoA in the cytosol. RE3103, no gene assigned.
- Coenzyme A + ATP(4-) + alpha-linolenate => AMP(2-) + Diphosphate(3-) + Alpha-Linolenoyl-CoA; (9Z,12Z,15Z)-9,12,15-Octadecatrienoyl CoA in the cytosol. fatty-acid--CoA ligase (EC 6.2.1.3), encoded by (100751492) or (100752583) or (100760496) or (100773264) or (100762894) or (100754767).
- Coenzyme A + ATP(4-) + arachidate => AMP(2-) + Diphosphate(3-) + arachidyl coenzyme A in the cytosol. fatty-acid--CoA ligase, encoded by (100751492) or (100752583) or (100760496) or (100773264) or (100762894).
- Coenzyme A + ATP(4-) + all-cis-icosa-8,11,14-trienoate => AMP(2-) + Diphosphate(3-) + dihomo-gamma-linolenyl coenzyme A in the cytosol. fatty-acid--CoA ligase, encoded by (100751492) or (100752583) or (100760496) or (100773264) or (100762894).
- Coenzyme A + ATP(4-) + arachidonate => AMP(2-) + Diphosphate(3-) + Arachidonoyl-CoA(4-); all-cis-5,8,11,14-eicosatetraenoyl-CoA in the cytosol. fatty-acid--CoA ligase (EC 6.2.1.15), encoded by (100751492) or (100752583) or (100760496) or (100773264) or (100762894) or (100754767) or (100774029).
- proton + Malonyl-CoA + Arachidonoyl-CoA(4-); all-cis-5,8,11,14-eicosatetraenoyl-CoA => Coenzyme A + CO2 + 3-oxo-docosa-7,10,13,16-all-cis-tetraenoyl-CoA in the cytosol. RE3151, no gene assigned.
- Coenzyme A + ATP(4-) + eicosatetranoic acid => AMP(2-) + Diphosphate(3-) + Eicosatetranoyl-coA; (8Z,11Z,14Z,17Z)-eicosatetraenoyl-CoA in the cytosol. fatty-acid--CoA ligase, encoded by (100751492) or (100752583) or (100760496) or (100773264) or (100762894) or (100754767) or (100774029).
- Coenzyme A + ATP(4-) + timnodonic acid C20:5, n-3 => AMP(2-) + Diphosphate(3-) + Timnodonyl-CoA; cis-eicosa-5,8,11,14,17-pentaenoyl CoA in the cytosol. fatty-acid--CoA ligase, encoded by (100751492) or (100752583) or (100760496) or (100762894) or (100754767).
- proton + Malonyl-CoA + Timnodonyl-CoA; cis-eicosa-5,8,11,14,17-pentaenoyl CoA => Coenzyme A + CO2 + 3-oxo-docosa-7,10,13,16,19-all-cis-pentaenoyl-CoA in the cytosol. RE3120, no gene assigned.
- Coenzyme A + ATP(4-) + phytanate => AMP(2-) + Diphosphate(3-) + phytanoyl-CoA(4-) in the cytosol. fatty-acid--CoA ligase (EC 6.2.1.24), encoded by 100754190.
- Coenzyme A + ATP(4-) + adrenic acid; 7Z,10Z,13Z,16Z-docosatetraenoic acid => AMP(2-) + Diphosphate(3-) + adrenyl CoA; 7Z,10Z,13Z,16Z-docosatetraenoyl CoA in the cytosol. fatty-acid--CoA ligase, encoded by (100774950) or (100754190) or (100752129) or (100765865) or (100765567) or (100774029).
- Coenzyme A + ATP(4-) + docosa-4,7,10,13,16-pentaenoic acid => AMP(2-) + Diphosphate(3-) + docosa-4,7,10,13,16-pentaenoyl coenzyme A in the cytosol. fatty-acid--CoA ligase, encoded by (100774950) or (100754190) or (100752129) or (100765865) or (100765567) or (100774029).
- Coenzyme A + ATP(4-) + clupanodonic acid; all-cis-7,10,13,16,19-docosapentaenoic acid => AMP(2-) + Diphosphate(3-) + clupanodonyl CoA; all-cis-7,10,13,16,19-docosapentaenoyl-CoA in the cytosol. fatty-acid--CoA ligase, encoded by (100774950) or (100754190) or (100752129) or (100765865) or (100765567) or (100774029).
- Coenzyme A + ATP(4-) + cervonic acid, C22:6 n-3 => AMP(2-) + Diphosphate(3-) + cervonyl CoA; (4Z,7Z,10Z,13Z,16Z,19Z)-docosa-4,7,10,13,16,19-hexaenoyl CoA in the cytosol. fatty-acid--CoA ligase, encoded by (100751492) or (100752583) or (100760496) or (100773264) or (100762894) or (100754767).
- Coenzyme A + ATP(4-) + Lignocerate; Tetracosanoic acid => AMP(2-) + Diphosphate(3-) + tetracosanoyl-CoA(4-) in the cytosol. fatty-acid--CoA ligase, encoded by (100751492) or (100773264) or (100762894) or (100774950) or (100754190) or (100752129) or (100765865) or (100765567) or (100774029).
- Coenzyme A + ATP(4-) + Nervonate; cis-15-Tetracosenoate => AMP(2-) + Diphosphate(3-) + nervonyl CoA; (Z)-Tetracos-15-enoyl CoA in the cytosol. fatty-acid--CoA ligase, encoded by 100754767.
- Coenzyme A + ATP(4-) + Tetracosatetraenoic acid (24:4n-6) => AMP(2-) + Diphosphate(3-) + tetracosatetraenoyl coenzyme A in the cytosol. fatty-acid--CoA ligase, encoded by (100774950) or (100754190) or (100752129) or (100765865) or (100765567) or (100774029).
- Coenzyme A + ATP(4-) + tetracosapentaenoic acid, n-6 => AMP(2-) + Diphosphate(3-) + tetracosapentaenoyl coenzyme A, n-6 in the cytosol. fatty-acid--CoA ligase, encoded by (100774950) or (100754190) or (100752129) or (100765865) or (100765567) or (100774029).
- Coenzyme A + ATP(4-) + tetracosapentaenoic acid, n-3 => AMP(2-) + Diphosphate(3-) + tetracosapentaenoyl coenzyme A, n-3 in the cytosol. fatty-acid--CoA ligase, encoded by (100774950) or (100754190) or (100752129) or (100765865) or (100765567) or (100774029).
- Coenzyme A + ATP(4-) + tetracosahexaenoate, n-3 => AMP(2-) + Diphosphate(3-) + Tetracosahexaenoyl-CoA; tetracosa-6,9,12,15,18,21-all-cis-hexaenoyl-CoA in the cytosol. fatty-acid--CoA ligase, encoded by (100774950) or (100754190) or (100752129) or (100765865) or (100765567) or (100774029).
- Coenzyme A + ATP(4-) + butyrate => Diphosphate(3-) + AMP(2-) + Butanoyl-CoA in the mitochondrion. fatty-acid--CoA ligase (butanoate), mitochondrial (EC 6.2.1.2), encoded by (100767739) or (100755056) or (100751305).
- Coenzyme A + ATP(4-) + octanoate (n-C8:0) => AMP(2-) + Diphosphate(3-) + Octanoyl-CoA (n-C8:0CoA) in the cytosol. fatty-acid--CoA ligase (octanoate), encoded by (100751492) or (100752583).
- cholesterol + Phosphatidylcholine => cholesterol ester + lysophosphatidylcholine in the extracellular space. Lecithin-cholesterol acyltransferase, encoded by 100751451.
- H2O + Pristanoyl-CoA; 2,6,10,14-tetramethylpentadecanoyl-CoA => proton + Coenzyme A + pristanate in the peroxisome. peroxisomal acyl-CoA thioesterase, encoded by (100773433) or (100761464).
- Coenzyme A + Malonyl-Carnitin => L-Carnitine + Malonyl-CoA in the mitochondrion. Palmitoyl-CoA:L-carnitine O-palmitoyltransferase Fatty acid metabolism EC:2.3.1.21, encoded by (100762198) or (100766757).
- H2O + Coenzyme A + O2 + NAD(1-) + nervonyl CoA; (Z)-Tetracos-15-enoyl CoA => proton + Hydrogen peroxide + NADH(2-) + Acetyl-CoA + C22:1 fatty acyl-coa in the peroxisome. Beta oxidation of long chain fatty acid, encoded by (100689199) and (103161104 or 100754698) and (100757558 or 100753943 or 100754813).
- H2O + Coenzyme A + O2 + NAD(1-) + C22:1 fatty acyl-coa => proton + Hydrogen peroxide + NADH(2-) + Acetyl-CoA + C20:1 fatty acyl-coa in the peroxisome. Beta oxidation of long chain fatty acid, encoded by (100689199) and (103161104 or 100754698) and (100757558 or 100753943 or 100754813).
- H2O + Coenzyme A + O2 + NAD(1-) + C20:1 fatty acyl-coa => proton + Hydrogen peroxide + NADH(2-) + Acetyl-CoA + 9-octadecenoyl-CoA; cis-9-Octadecenoyl-CoA in the peroxisome. Beta oxidation of long chain fatty acid, encoded by (100689199) and (103161104 or 100754698) and (100757558 or 100753943 or 100754813).
- H2O + Coenzyme A + O2 + NAD(1-) + Gamma-linolenoyl-CoA(4-); (6Z,9Z,12Z)-Octadecatrienoyl CoA => proton + Hydrogen peroxide + NADH(2-) + Acetyl-CoA + C16:3 fatty acyl-coa, derived from C18:3 in the peroxisome. Beta oxidation of long chain fatty acid, encoded by (100689199) and (103161104 or 100754698) and (100757558 or 100753943 or 100754813).
- H2O + Coenzyme A + O2 + NADPH(-4) + NAD(1-) + C16:3 fatty acyl-coa, derived from C18:3 => Hydrogen peroxide + NADP(-3) + NADH(2-) + Acetyl-CoA + C14:2 fatty acyl-coa, derived from C18:3 in the peroxisome. Beta oxidation of long chain fatty acid, encoded by (100689199) and (103161104 or 100754698) and (100757558 or 100753943 or 100754813) and (100759323).
- H2O + Coenzyme A + O2 + NAD(1-) + C14:2 fatty acyl-coa, derived from C18:3 => proton + Hydrogen peroxide + NADH(2-) + Acetyl-CoA + C12:2 fatty acyl-coa, derived from C18:3 in the peroxisome. Beta oxidation of long chain fatty acid, encoded by (100689199) and (103161104 or 100754698) and (100757558 or 100753943 or 100754813).
- H2O + Coenzyme A + NAD(1-) + C12:2 fatty acyl-coa, derived from C18:3 => proton + NADH(2-) + Acetyl-CoA + C10:1 fatty acyl-coa in the peroxisome. Beta oxidation of long chain fatty acid, encoded by (103161104 or 100754698) and (100757558 or 100753943 or 100754813).
- H2O + Coenzyme A + O2 + NADPH(-4) + NAD(1-) + C10:1 fatty acyl-coa => Octanoyl-CoA (n-C8:0CoA) + Hydrogen peroxide + NADP(-3) + NADH(2-) + Acetyl-CoA in the peroxisome. Beta oxidation of long chain fatty acid, encoded by (100689199) and (103161104 or 100754698) and (100757558 or 100753943 or 100754813) and (100759323).
- H2O + Coenzyme A + O2 + NAD(1-) + stearidonoyl-CoA => proton + Hydrogen peroxide + NADH(2-) + Acetyl-CoA + C16:4 fatty acyl-coa, derived from C18:4 in the peroxisome. Beta oxidation of fatty acid, encoded by (100689199) and (103161104 or 100754698) and (100757558 or 100753943 or 100754813).
- C8:1fatty acyl-carnitine, derived from C18:4 [peroxisome] => C8:1fatty acyl-carnitine, derived from C18:4 [cytosol]. Beta oxidation of fatty acid, no gene assigned.
- C8:1fatty acyl-carnitine, derived from C18:4 [cytosol] => C8:1fatty acyl-carnitine, derived from C18:4 [mitochondrion]. Beta oxidation of fatty acid, encoded by 100765000.
- H2O + Coenzyme A + O2 + NAD(1-) + tetracosapentaenoyl coenzyme A, n-3 => proton + Hydrogen peroxide + NADH(2-) + Acetyl-CoA + clupanodonyl CoA; all-cis-7,10,13,16,19-docosapentaenoyl-CoA in the peroxisome. Beta oxidation of long chain fatty acid, encoded by (100689199) and (103161104 or 100754698) and (100757558 or 100753943 or 100754813).
- H2O + Coenzyme A + O2 + NAD(1-) + tetracosapentaenoyl coenzyme A, n-6 => proton + Hydrogen peroxide + NADH(2-) + Acetyl-CoA + docosa-4,7,10,13,16-pentaenoyl coenzyme A in the peroxisome. Beta oxidation of long chain fatty acid, encoded by (100689199) and (103161104 or 100754698) and (100757558 or 100753943 or 100754813).
- H2O + Coenzyme A + O2 + NADPH(-4) + NAD(1-) + docosa-4,7,10,13,16-pentaenoyl coenzyme A => Hydrogen peroxide + NADP(-3) + NADH(2-) + Acetyl-CoA + Arachidonoyl-CoA(4-); all-cis-5,8,11,14-eicosatetraenoyl-CoA in the peroxisome. Beta oxidation of long chain fatty acid, encoded by (100689199) and (103161104 or 100754698) and (100757558 or 100753943 or 100754813) and (100759323).
- H2O + Coenzyme A + O2 + NAD(1-) + Arachidonoyl-CoA(4-); all-cis-5,8,11,14-eicosatetraenoyl-CoA => proton + Hydrogen peroxide + NADH(2-) + Acetyl-CoA + C18:4 fatty acyl-coa in the peroxisome. Beta oxidation of long chain fatty acid, encoded by (100689199) and (103161104 or 100754698) and (100757558 or 100753943 or 100754813).
- H2O + Coenzyme A + NAD(1-) + C18:4 fatty acyl-coa => proton + NADH(2-) + Acetyl-CoA + C16:3 fatty acyl-coa, derived from C18:3 in the peroxisome. Beta oxidation of long chain fatty acid, encoded by (103161104 or 100754698) and (100757558 or 100753943 or 100754813).
- L-Carnitine + Arachidonoyl-CoA(4-); all-cis-5,8,11,14-eicosatetraenoyl-CoA => Coenzyme A + C20:4 carnitine in the peroxisome. Palmitoyl-CoA:L-carnitine O-palmitoyltransferase Fatty acid metabolism EC:2.3.1.21, no gene assigned.
- H2O + Coenzyme A + O2 + NAD(1-) + Tetracosahexaenoyl-CoA; tetracosa-6,9,12,15,18,21-all-cis-hexaenoyl-CoA => proton + Hydrogen peroxide + NADH(2-) + Acetyl-CoA + cervonyl CoA; (4Z,7Z,10Z,13Z,16Z,19Z)-docosa-4,7,10,13,16,19-hexaenoyl CoA in the peroxisome. Beta oxidation of long chain fatty acid, encoded by (100689199) and (103161104 or 100754698) and (100757558 or 100753943 or 100754813).
- H2O + Coenzyme A + O2 + NADPH(-4) + NAD(1-) + cervonyl CoA; (4Z,7Z,10Z,13Z,16Z,19Z)-docosa-4,7,10,13,16,19-hexaenoyl CoA => Hydrogen peroxide + NADP(-3) + NADH(2-) + Acetyl-CoA + Timnodonyl-CoA; cis-eicosa-5,8,11,14,17-pentaenoyl CoA in the peroxisome. Beta oxidation of long chain fatty acid, encoded by (100689199) and (103161104 or 100754698) and (100757558 or 100753943 or 100754813) and (100759323).
- H2O + Coenzyme A + O2 + NAD(1-) + Timnodonyl-CoA; cis-eicosa-5,8,11,14,17-pentaenoyl CoA => proton + Hydrogen peroxide + NADH(2-) + Acetyl-CoA + C18:5 fatty acyl-coa, derived from C20:5 in the peroxisome. Beta oxidation of fatty acid, encoded by (100689199) and (103161104 or 100754698) and (100757558 or 100753943 or 100754813).
- H2O + Coenzyme A + NAD(1-) + C18:5 fatty acyl-coa, derived from C20:5 => proton + NADH(2-) + Acetyl-CoA + C16:4 fatty acyl-coa, derived from C18:4 in the peroxisome. Beta oxidation of fatty acid, encoded by (103161104 or 100754698) and (100757558 or 100753943 or 100754813).
- H2O + Coenzyme A + O2 + NAD(1-) + tetracosatetraenoyl coenzyme A => proton + Hydrogen peroxide + NADH(2-) + Acetyl-CoA + adrenyl CoA; 7Z,10Z,13Z,16Z-docosatetraenoyl CoA in the peroxisome. Beta oxidation of long chain fatty acid, encoded by (100689199) and (103161104 or 100754698) and (100757558 or 100753943 or 100754813).
- H2O + adrenyl CoA; 7Z,10Z,13Z,16Z-docosatetraenoyl CoA => proton + Coenzyme A + adrenic acid; 7Z,10Z,13Z,16Z-docosatetraenoic acid in the peroxisome. peroxisomal acyl-CoA thioesterase (EC 3.1.2.-), encoded by (100761464) or (100773433).
- H2O + Coenzyme A + O2 + NAD(1-) + adrenyl CoA; 7Z,10Z,13Z,16Z-docosatetraenoyl CoA => proton + Hydrogen peroxide + NADH(2-) + Acetyl-CoA + Arachidonoyl-CoA(4-); all-cis-5,8,11,14-eicosatetraenoyl-CoA in the peroxisome. Beta oxidation of long chain fatty acid, encoded by (100689199) and (103161104 or 100754698) and (100757558 or 100753943 or 100754813).
- H2O + Coenzyme A + O2 + NAD(1-) + Hexacosanoyl-CoA (n-C26:0CoA) => proton + Hydrogen peroxide + NADH(2-) + Acetyl-CoA + tetracosanoyl-CoA(4-) in the peroxisome. Beta oxidation of long chain fatty acid, encoded by (100689199) and (103161104 or 100754698) and (100757558 or 100753943 or 100754813).
- H2O + Coenzyme A + O2 + NAD(1-) + Pristanoyl-CoA; 2,6,10,14-tetramethylpentadecanoyl-CoA => proton + Hydrogen peroxide + NADH(2-) + Propanoyl-CoA + C13 (trimethyl) fatty acyl-coa in the peroxisome. peroxisomal lumped long chain fatty acid oxidation, encoded by (100767060) and (103161104 or 100754698) and (100757558 or 100753943 or 100754813) and (100759323).
- H2O + Coenzyme A + O2 + NAD(1-) + C13 (trimethyl) fatty acyl-coa => proton + Hydrogen peroxide + NADH(2-) + Acetyl-CoA + C11 (trimethyl) fatty acyl-coa in the peroxisome. peroxisomal lumped long chain fatty acid oxidation, encoded by (100767060) and (103161104 or 100754698) and (100757558 or 100753943 or 100754813) and (100759323).
- H2O + Coenzyme A + O2 + NAD(1-) + C11 (trimethyl) fatty acyl-coa => proton + Hydrogen peroxide + NADH(2-) + Propanoyl-CoA + 4,8 dimethylnonanoyl-CoA in the peroxisome. peroxisomal lumped long chain fatty acid oxidation, encoded by (100767060) and (103161104 or 100754698) and (100757558 or 100753943 or 100754813) and (100759323).
- L-Carnitine + 4,8 dimethylnonanoyl-CoA <=> Coenzyme A + 4,8-dimethylnonanoyl carnitine in the peroxisome. carnitine dimethyl nonanoyl transferase, revsible, peroxisomal, encoded by (100750995) or (100762198).
- Propanoyl-CoA + L-Carnitine <=> Coenzyme A + propionyl-carnitine in the peroxisome. carnitine O-aceyltransferase, peroxisomal, encoded by 100762198.
- propionyl-carnitine [peroxisome] => propionyl-carnitine [cytosol]. transport into the cytosol from peroxisome (carnitine), no gene assigned.
- propionyl-carnitine [cytosol] => propionyl-carnitine [mitochondrion]. transport into the mitochondria from cytosol (carnitine), encoded by 100765000.
- Coenzyme A + propionyl-carnitine => Propanoyl-CoA + L-Carnitine in the mitochondrion. carnitine O-aceyltransferase, mitochondrial, encoded by 100762198.
- Coenzyme A + O-acetylcarnitine => Acetyl-CoA + L-Carnitine in the mitochondrion. carnitine O-aceyltransferase, mitochondrial (EC 2.3.1.7), encoded by 100762198.
- H2O + diglyceride => proton + R total + monoacylglycerol 2 in the extracellular space. lipase, extracellular, encoded by 100756973.
- H2O + monoacylglycerol 2 => proton + Glycerol + R total 2 position in the extracellular space. lipase, extracellular, encoded by 100756973.
- Coenzyme A + octanoyl carnitine => L-Carnitine + Octanoyl-CoA (n-C8:0CoA) in the mitochondrion. Octanoyl-CoA:L-carnitine O-octanoyltransferase EC:2.3.1.137, encoded by 100766757.
- (S)-3-hydroxydecanoyl-CoA(4-) <=> H2O + trans-Dec-2-enoyl-CoA(4-) in the mitochondrion. (S)-Hydroxydecanoyl-CoA hydro-lyase Fatty acid elongation in mitochondria / Fatty acid metabolism EC:4.2.1.17, no gene assigned.
- Coenzyme A + ATP(4-) + Hexadecenoate (n-C16:1) => Diphosphate(3-) + AMP(2-) + Hexadecenoyl-CoA (n-C16:1CoA) in the endoplasmic reticulum. EC:6.2.1.3, no gene assigned.
- Hexadecenoyl-CoA (n-C16:1CoA) + L-Carnitine <=> Coenzyme A + Hexadecenoyl carnitine in the endoplasmic reticulum. Palmitoyl-CoA:L-carnitine O-palmitoyltransferase Fatty acid metabolism EC:2.3.1.21, no gene assigned.
- H2O + linoleic acid ACP (all cis); (9Z,12Z)-9,12-Octadecadienoyl ACP => proton + acyl carrier protein + linoleate in the cytosol. fatty-acyl-ACP hydrolase, encoded by 100689207.
- Coenzyme A + ATP(4-) + linoleate => AMP(2-) + Diphosphate(3-) + linoleic coenzyme A; 9-cis,12-cis-Linoleic CoA in the cytosol. fatty-acid--CoA ligase (EC 6.2.1.3), encoded by (100751492) or (100752583) or (100760496) or (100773264) or (100762894) or (100754767).
- proton + Malonyl-CoA + linoleic coenzyme A; 9-cis,12-cis-Linoleic CoA => Coenzyme A + CO2 + 3-oxoeicosa-cis,cis-11,14-dienoyl-CoA in the cytosol. RE3161, no gene assigned.
- H2O + linoelaidic acid ACP (all trans); (9E,12E)-octadeca-9,12-dienoyl ACP => proton + acyl carrier protein + linoelaidic acid (all trans C18:2) in the cytosol. fatty-acyl-ACP hydrolase, encoded by 100689207.
- Coenzyme A + ATP(4-) + linoelaidic acid (all trans C18:2) => AMP(2-) + Diphosphate(3-) + linoelaidyl coenzyme A; trans-9,trans-12-Linoleic CoA in the cytosol. fatty-acid--CoA ligase, encoded by (100751492) or (100752583) or (100760496) or (100773264) or (100762894) or (100754767).
- H2O + formyl-CoA(4-) => proton + Coenzyme A + Formate in the cytosol. formyl coa hydrolase, no gene assigned.
- NAD(1-) + Formate => NADH(2-) + CO2 in the cytosol. formate dehydrogenase (EC 1.2.1.2), encoded by 100762089.
- proton + Coenzyme A + arachidonate => H2O + Arachidonoyl-CoA(4-); all-cis-5,8,11,14-eicosatetraenoyl-CoA in the peroxisome. Palmitoyl-CoA hydrolase Fatty acid elongation in mitochondria EC:3.1.2.22 EC:3.1.2.2, no gene assigned.
- Coenzyme A + ATP(4-) + Hexadecanoate (n-C16:0) => Diphosphate(3-) + AMP(2-) + Palmitoyl-CoA (n-C16:0CoA) in the endoplasmic reticulum. Palmitate:CoA ligase (AMP-forming) Fatty acid metabolism EC:6.2.1.3, no gene assigned.
- L-Carnitine + Palmitoyl-CoA (n-C16:0CoA) <=> Coenzyme A + L-palmitoylcarnitine in the endoplasmic reticulum. Palmitoyl-CoA:L-carnitine O-palmitoyltransferase Fatty acid metabolism EC:2.3.1.21, no gene assigned.
- Malonyl-CoA + L-Carnitine <=> Coenzyme A + Malonyl-Carnitin in the endoplasmic reticulum. Palmitoyl-CoA:L-carnitine O-palmitoyltransferase Fatty acid metabolism EC:2.3.1.21, no gene assigned.
- Coenzyme A + Malonyl-Carnitin => L-Carnitine + Malonyl-CoA in the peroxisome. Palmitoyl-CoA:L-carnitine O-palmitoyltransferase Fatty acid metabolism EC:2.3.1.21, no gene assigned.
- L-Carnitine + linoleic coenzyme A; 9-cis,12-cis-Linoleic CoA => Coenzyme A + Linoleyl carnitine; (9Z,12Z)-9,12-Octadecadienoyl carnitin in the peroxisome. Palmitoyl-CoA:L-carnitine O-palmitoyltransferase Fatty acid metabolism EC:2.3.1.21, no gene assigned.
- proton + Malonyl-CoA => Acetyl-CoA + CO2 in the peroxisome. Malonyl-CoA Decarboxylase peroxisomal (EC 4.1.1.9), encoded by 100759191.
- H2O + leukotriene C4(2-) <=> L-glutamate(1-) + leukotriene D4(1-) in the cytosol. (5-Glutamyl)-peptide:amino-acid 5-glutamyltransferase Arachidonic acid metabolism EC:2.3.2.2 (EC 3.4.19.14), no gene assigned.
- NAD(1-) + 3-hydroxyhexadecanoylcoa => proton + NADH(2-) + 3-oxopalmitoyl-CoA(4-) in the mitochondrion. (S)-3-Hydroxyhexadecanoyl-CoA:NAD+ oxidoreductase Fatty acid elongation in mitochondria / Fatty acid metabolism EC:1.1.1.211 EC:1.1.1.35, no gene assigned.
- Coenzyme A + 3-oxopalmitoyl-CoA(4-) => Acetyl-CoA + Tetradecanoyl-CoA (n-C14:0CoA) in the mitochondrion. myristoyl-CoA:acetylCoA C-myristoyltransferase Fatty acid elongation in mitochondria / Fatty acid metabolism EC:2.3.1.16, no gene assigned.
- Coenzyme A + ATP(4-) + Hexadecenoate (n-C16:1) => Diphosphate(3-) + AMP(2-) + (E)-hexadec-2-enoyl-CoA(4-) in the endoplasmic reticulum. EC:6.2.1.3, no gene assigned.
- Coenzyme A + ATP(4-) + octadecenoate (n-C18:1); cis-9-Octadecenoate => Diphosphate(3-) + AMP(2-) + 9-octadecenoyl-CoA; cis-9-Octadecenoyl-CoA in the endoplasmic reticulum. EC:6.2.1.3, no gene assigned.
- Coenzyme A + ATP(4-) + linoleate => Diphosphate(3-) + AMP(2-) + linoleic coenzyme A; 9-cis,12-cis-Linoleic CoA in the endoplasmic reticulum. EC:6.2.1.3, no gene assigned.
- L-Carnitine + linoleic coenzyme A; 9-cis,12-cis-Linoleic CoA <=> Coenzyme A + Linoleyl carnitine; (9Z,12Z)-9,12-Octadecadienoyl carnitin in the endoplasmic reticulum. Palmitoyl-CoA:L-carnitine O-palmitoyltransferase Fatty acid metabolism EC:2.3.1.21, no gene assigned.
- Coenzyme A + ATP(4-) + alpha-linolenate => Diphosphate(3-) + AMP(2-) + Gamma-linolenoyl-CoA(4-); (6Z,9Z,12Z)-Octadecatrienoyl CoA in the endoplasmic reticulum. EC:6.2.1.3, no gene assigned.
- Coenzyme A + ATP(4-) + gamma-linolenate => Diphosphate(3-) + AMP(2-) + Gamma-linolenoyl-CoA(4-); (6Z,9Z,12Z)-Octadecatrienoyl CoA in the endoplasmic reticulum. EC:6.2.1.3, no gene assigned.
- arachidonate + Coenzyme A + ATP(4-) => Diphosphate(3-) + AMP(2-) + Arachidonoyl-CoA(4-); all-cis-5,8,11,14-eicosatetraenoyl-CoA in the endoplasmic reticulum. EC:6.2.1.3 (EC 6.2.1.15), no gene assigned.
- L-Carnitine + Arachidonoyl-CoA(4-); all-cis-5,8,11,14-eicosatetraenoyl-CoA <=> Coenzyme A + C20:4 carnitine in the endoplasmic reticulum. Palmitoyl-CoA:L-carnitine O-palmitoyltransferase Fatty acid metabolism EC:2.3.1.21, no gene assigned.
- proton + NADPH(-4) + trans-2-cis,cis,cis-8,11,14-eicosatetraenoyl-CoA <=> NADP(-3) + dihomo-gamma-linolenyl coenzyme A in the endoplasmic reticulum. RE3104, no gene assigned.
- proton + NADPH(-4) + 2-trans-9,12,15,18-all-cis-tetracosapentaenoyl-CoA <=> NADP(-3) + tetracosa-9,12,15,18-all-cis-tetraenoyl-CoA in the endoplasmic reticulum. RE3150, no gene assigned.
- proton + NADPH(-4) + 3-oxo-tetracosa-9,12,15,18-all-cis-tetraenoyl-CoA <=> NADP(-3) + 3(S)-hydroxy-tetracosa-12,15,18,21-all-cis-tetraenoyl-CoA in the endoplasmic reticulum. RE3154, no gene assigned.
- 3(S)-hydroxy-tetracosa-12,15,18,21-all-cis-tetraenoyl-CoA <=> H2O + 2-trans-9,12,15,18-all-cis-tetracosapentaenoyl-CoA in the endoplasmic reticulum. RE3155, no gene assigned.
- 3(S)-hydroxy-tetracosa-12,15,18,21-all-cis-tetraenoyl-CoA <=> H2O + trans,cis,cis,cis,cis-2,12,15,18,21-tetracosapentaenoyl-CoA in the endoplasmic reticulum. RE3176, no gene assigned.
- proton + NADPH(-4) + trans,cis,cis,cis,cis-2,12,15,18,21-tetracosapentaenoyl-CoA <=> NADP(-3) + all-cis-12,15,18,21-tetracosatetraenoyl-CoA in the endoplasmic reticulum. RE3173, no gene assigned.
- O2 + 2-Oxoglutarate + phytanoyl-CoA(4-) => CO2 + Succinate + 2-hydroxyphytanoyl-CoA(4-) in the peroxisome. Phytanoyl-CoA dioxygenase, peroxisomal (EC 1.14.11.18), encoded by 100774732.
- H2O + phytanoyl-CoA(4-) => proton + Coenzyme A + phytanate in the peroxisome. peroxisomal acyl-CoA thioesterase, encoded by (100761464) or (100773433).
- Coenzyme A + ATP(4-) + phytanate => AMP(2-) + Diphosphate(3-) + phytanoyl-CoA(4-) in the peroxisome. phyt fatty acid activation (EC 6.2.1.24), no gene assigned.
- Flavin adenine dinucleotide reduced + Electron transfer flavoprotein oxidized => Flavin adenine dinucleotide oxidized + Electron transfer flavoprotein reduced in the mitochondrion. electron transfer flavoprotein, encoded by 100758144 and 100753078.
- ubiquinone-10 + Electron transfer flavoprotein reduced => Ubiquinol-10 + Electron transfer flavoprotein oxidized in the mitochondrion. Electron transfer flavoprotein-ubiquinone oxidoreductase, encoded by 100763190.

Subsystem: FATTY ACID OXIDATION